Terpenoid backbone biosynthesis in an organism or community that the file does not name
Subsystem of PS_utrecht_gapfilled_RCH2-TRHL-2 (NJPBioInfoProjects/bf768_final_project_psimiae_database), a genome-scale metabolic model of an organism or community that the file does not name. It holds 9 reactions.
The model file names no subsystems; reactions are grouped by the subsystem or pathway that their identifiers have in BiGG, VMH, KEGG or MetaCyc, so a group may be only a fragment of its pathway.

1. (R)-Mevalonate:NAD+ oxidoreductase (CoA-acetylating), EC 1.1.1.88
   2 H+ + HMG-CoA + 2 NADH => Mevalonic acid + 2 NAD + CoA  (cytosol)

2. ATP:(R)-mevalonate 5-phosphotransferase, EC 2.7.1.36
   Mevalonic acid + ATP => H+ + 5-phosphomevalonate + ADP  (cytosol)

3. ATP:(R)-5-phosphomevalonate phosphotransferase, EC 2.7.4.2
   H+ + ATP + 5-phosphomevalonate => 5-diphosphomevalonate + ADP  (cytosol)

4. ATP:(R)-5-diphosphomevalonate carboxy-lyase (adding ATP; isopentenyl-diphosphate-forming), EC 4.1.1.33
   5-diphosphomevalonate + ATP => Phosphate + Isopentenyldiphosphate + ADP + CO2  (cytosol)

5. Undecaprenyl diphosphate synthase, EC 2.5.1.31
   8 Isopentenyldiphosphate + Farnesyldiphosphate => Bactoprenyl diphosphate + 8 H+ + 8 PPi  (cytosol)

6. Geranyl-diphosphate:isopentenyl-diphosphate geranyltrans-transferase, EC 2.5.1.10
   Geranyldiphosphate + Isopentenyldiphosphate => H+ + PPi + Farnesyldiphosphate  (cytosol)

7. (2E,6E)-farnesyl-diphosphate:isopentenyl-diphosphate farnesyltranstransferase (adding 4 isopentenyl units), EC 2.5.1.30
   4 Isopentenyldiphosphate + Farnesyldiphosphate => 4 H+ + 4 PPi + all-trans-Heptaprenyl diphosphate  (cytosol)

8. Dimethylallyl-diphosphate:isopentenyl-diphosphate, EC 2.5.1.1
   DMAPP + Isopentenyldiphosphate => PPi + Geranyldiphosphate + H+  (cytosol)

9. Isopentenyl-diphosphate delta3-delta2-isomerase, EC 5.3.3.2
   Isopentenyldiphosphate => DMAPP  (cytosol)